Cysteine Metabolism in an organism or community that the file does not name
Subsystem of target_model_Cluster03_t1pks (kaist-sbml/gem), a genome-scale metabolic model of an organism or community that the file does not name. It holds 11 reactions and 24 genes.

- H2O + Cys-Gly => L-Cysteine + Glycine in the cytoplasm. alanyl aminopeptidase (cys-gly) (EC 3.4.11.1, 3.4.11.2, 3.4.11.23), encoded by SAP1_RS27910 or SAP1_RS19560 or SAP1_RS32060 or SAP1_RS27990 or SAP1_RS27910 or SAP1_RS19560 or SAP1_RS32060 or SAP1_RS27990.
- L-Cysteine + H2O => Hydrogen sulfide + Ammonium + Pyruvate in the cytoplasm. Cysteine Desulfhydrase (EC 4.4.1.1, 4.4.1.28, 4.4.1.8), encoded by SCO0435 or SCO0731 or SAP1_RS22170 or SAP1_RS17170.
- O-Acetyl-L-serine + Hydrogen sulfide => H+ + Acetate + L-Cysteine in the cytoplasm. cysteine synthase (EC 2.5.1.47, 2.5.1.65), encoded by SCO0992 or SAP1_RS07670.
- L-Homocysteine + L-Serine => H2O + L-Cystathionine in the cytoplasm. cystathionine beta-synthase (EC 4.2.1.22), encoded by SAP1_RS18200 or SAP1_RS18895 or SAP1_RS26715 or SAP1_RS29055.
- H2O + L-Cystathionine => Ammonium + 2-Oxobutanoate + L-Cysteine in the cytoplasm. cystathionine g-lyase (EC 4.4.1.1), encoded by SAP1_RS22170 or SAP1_RS17170.
- ATP + Sulfate + GTP + H2O => Adenosine 5'-phosphosulfate + Phosphate + GDP + Diphosphate in the cytoplasm. Sulfate adenyltransferase (EC 2.7.7.4), encoded by SAP1_RS12140 and SAP1_RS11230 and SAP1_RS12135.
- Adenosine 5'-phosphosulfate + ATP => 3'-Phosphoadenylyl sulfate + ADP + H+ in the cytoplasm. adenylyl-sulfate kinase (EC 2.7.1.25), encoded by SAP1_RS11225 or SAP1_RS12130.
- 3'-Phosphoadenylyl sulfate + Reduced thioredoxin => Sulfite + 2 H+ + Adenosine 3',5'-bisphosphate + Oxidized thioredoxin in the cytoplasm. phosphoadenylyl-sulfate reductase (thioredoxin) (EC 1.8.4.8), encoded by (SAP1_RS37830 and SAP1_RS11220) or SAP1_RS22335 or SAP1_RS14660 or SAP1_RS22335 or SAP1_RS14660.
- Adenosine 3',5'-bisphosphate + H2O => AMP + Phosphate in the cytoplasm. 3',5'-bisphosphate nucleotidase (EC 3.1.3.7, 3.1.3.97), no gene assigned.
- Sulfite + 5 H+ + 3 NADPH => 3 NADP+ + 3 H2O + Hydrogen sulfide in the cytoplasm. sulfite reductase (NADPH2), encoded by SAP1_RS11210.
- 2 mycothiol (reduced) + 3'-Phosphoadenylyl sulfate => Sulfite + 2 H+ + Adenosine 3',5'-bisphosphate + mycothiol (oxidized - dimer) in the cytoplasm. phosphoadenylyl-sulfate reductase (mycothiol), encoded by SAP1_RS11220.